2-Oxocarboxylic acid metabolism - Xenopus tropicalis (tropical clawed frog)
KEGG pathway xtr01210
Organism: Xenopus tropicalis (tropical clawed frog) (Eukaryotes > Animals > Amphibians > Anura)
The steps and any description are KEGG's general ones. This genome's genes are matched to them by orthology.
Class: Pathway map

2-Oxocarboxylic acids, also called 2-oxo acids and alpha-keto acids, are the most elementary set of metabolites that includes pyruvate (2-oxopropanoate), 2-oxobutanoate, oxaloacetate (2-oxosuccinate) and 2-oxoglutarate. This diagram illustrates the architecture of chain extension and modification reaction modules for 2-oxocarboxylic acids. The chain extension module RM001 is a tricarboxylic pathway where acetyl-CoA derived carbon is used to extend the chain length by one. The chain modification modules RM002 (including RM032) and RM033, together with a reductive amination step (RC00006 or RC00036), generate basic and branched-chain amino acids, respectively. The modification module RM030 is used in the biosynthesis of glucosinolates, a class of plant secondary metabolites, for conversion to oxime followed by addition of thio-glucose moiety. Furthermore, the chain extension from 2-oxoadipate to 2-oxosuberate is followed by coenzyme B biosynthesis in methonogenic archaea.

## Citrate cycle, first carbon oxidation, oxaloacetate => 2-oxoglutarate (module M00010, complete in this genome)
1. Oxaloacetate + Acetyl-CoA => Citrate. Citrate + CoA <=> Acetyl-CoA + H2O + Oxaloacetate (R00351, EC 2.3.3.1). Catalysed by citrate synthase: cs (550067).
2. Citrate => Isocitrate. Citrate <=> cis-Aconitate + H2O (R01325, EC 4.2.1.3). Catalysed by aconitate hydratase: aco1 (100216202), aco2 (496933). Then: Isocitrate <=> cis-Aconitate + H2O (R01900, EC 4.2.1.3). Catalysed by aconitate hydratase: aco1, aco2. Alternatively: Citrate <=> Isocitrate (R01324, EC 4.2.1.3). Catalysed by aconitate hydratase: aco1, aco2.
3. Isocitrate => 2-Oxoglutarate. Isocitrate + NADP+ <=> Oxalosuccinate + NADPH + H+ (R01899, EC 1.1.1.42). Catalysed by isocitrate dehydrogenase: idh2 (448026), idh1 (448164). Then: Oxalosuccinate <=> 2-Oxoglutarate + CO2 (R00268, EC 1.1.1.42). Catalysed by isocitrate dehydrogenase: idh2, idh1. Alternatively: Isocitrate + NADP+ <=> 2-Oxoglutarate + CO2 + NADPH + H+ (R00267, EC 1.1.1.42). Catalysed by isocitrate dehydrogenase: idh2, idh1. Alternatively: Isocitrate + NAD+ <=> 2-Oxoglutarate + CO2 + NADH + H+ (R00709, EC 1.1.1.41). Catalysed by isocitrate dehydrogenase (NAD+): idh3b (100144949), idh3a (394979), idh3g (594985).

## Further reactions
3-Methyl-2-oxobutanoic acid <=> L-Valine. L-Valine + 2-Oxoglutarate <=> 3-Methyl-2-oxobutanoic acid + L-Glutamate (R01214, EC 2.6.1.42). Catalysed by branched-chain amino acid aminotransferase: bcat1 (100124778), bcat2 (448409).
(S)-3-Methyl-2-oxopentanoic acid <=> L-Isoleucine. L-Isoleucine + 2-Oxoglutarate <=> (S)-3-Methyl-2-oxopentanoic acid + L-Glutamate (R02199, EC 2.6.1.42). Catalysed by branched-chain amino acid aminotransferase: bcat1, bcat2.
L-Glutamate => N-Acetyl-L-glutamate. Acetyl-CoA + L-Glutamate <=> CoA + N-Acetyl-L-glutamate (R00259, EC 2.3.1.1). Catalysed by N-acetylglutamate synthase: nags (100488724).
N-Acetylornithine => L-Ornithine. N-Acetylornithine + H2O <=> Acetate + L-Ornithine (R00669, EC 3.5.1.14). Catalysed by aminoacylase: acy1.3 (101735201), acy1 (496883).
2-Oxoglutarate <=> L-Glutamate. L-Alanine + 2-Oxoglutarate <=> Pyruvate + L-Glutamate (R00258, EC 2.6.1.2). Catalysed by alanine transaminase: gpt2 (100494152), gpt (549559).
Links 2-Oxoglutarate + L-Phenylalanine and L-Glutamate + Phenylpyruvate. L-Phenylalanine + 2-Oxoglutarate <=> Phenylpyruvate + L-Glutamate (R00694, EC 2.6.1.1). Catalysed by aspartate aminotransferase, cytoplasmic: got1 (407943); aspartate aminotransferase, mitochondrial: got2 (549687).
Links 2-Oxoglutarate + L-Tyrosine and L-Glutamate + 3-(4-Hydroxyphenyl)pyruvate. L-Tyrosine + 2-Oxoglutarate <=> 3-(4-Hydroxyphenyl)pyruvate + L-Glutamate (R00734, EC 2.6.1.1). Catalysed by aspartate aminotransferase, cytoplasmic: got1; aspartate aminotransferase, mitochondrial: got2.
2-Oxoglutarate => Succinyl-CoA. 2-Oxoglutarate + CoA + NAD+ <=> Succinyl-CoA + CO2 + NADH + H+ (R08549, EC 1.2.1.105). Catalysed by 2-oxoglutarate dehydrogenase E1 component: ogdh (100216252), ogdhl (100497480); dihydrolipoyl dehydrogenase: dld (100485480); 2-oxoglutarate dehydrogenase E2 component (dihydrolipoamide succinyltransferase): dlst (448316).
2-Oxoadipate => Glutaryl-CoA. 2-Oxoadipate + CoA + NAD+ <=> Glutaryl-CoA + CO2 + NADH + H+ (R01933, EC 1.2.1.-). Catalysed by dihydrolipoyl dehydrogenase: dld; 2-oxoglutarate dehydrogenase E2 component (dihydrolipoamide succinyltransferase): dlst; 2-oxoadipate dehydrogenase E1 component: dhtkd1 (100493977).
2-Oxoadipate <=> L-2-Aminoadipate. L-2-Aminoadipate + 2-Oxoglutarate <=> 2-Oxoadipate + L-Glutamate (R01939, EC 2.6.1.39). Catalysed by kynurenine/2-aminoadipate aminotransferase: aadat (496662).
Pyruvate => Acetyl-CoA. Pyruvate + CoA + NAD+ <=> Acetyl-CoA + CO2 + NADH + H+ (R00209, EC 1.2.1.104). Catalysed by pyruvate dehydrogenase E1 component subunit alpha: pdha1 (549826); pyruvate dehydrogenase E1 component subunit beta: pdhb (548966); dihydrolipoyl dehydrogenase: dld; pyruvate dehydrogenase E2 component (dihydrolipoyllysine-residue acetyltransferase): dlat (549074).
3-Methyl-2-oxobutanoic acid => 2-Methylpropanoyl-CoA. 3-Methyl-2-oxobutanoic acid + CoA + NAD+ <=> 2-Methylpropanoyl-CoA + CO2 + NADH + H+ (R01210, EC 1.2.1.25). Catalysed by 2-oxoisovalerate dehydrogenase E1 component subunit alpha: bckdha (100036656); 2-oxoisovalerate dehydrogenase E1 component subunit beta: bckdhb (100496384); dihydrolipoyl dehydrogenase: dld; 2-oxoisovalerate dehydrogenase E2 component (dihydrolipoyl transacylase): dbt (549717).
2-Oxobutanoate <=> (S)-2-Aminobutanoate. (S)-2-Aminobutanoate + 2-Oxoglutarate <=> 2-Oxobutanoate + L-Glutamate (R10991, EC 2.6.1.42). Catalysed by branched-chain amino acid aminotransferase: bcat1, bcat2.
2-Oxobutanoate <=> (S)-2-Aminobutanoate. L-Alanine + 2-Oxobutanoate <=> Pyruvate + (S)-2-Aminobutanoate (R10992, EC 2.6.1.44). Catalysed by alanine-glyoxylate transaminase / (R)-3-amino-2-methylpropionate-pyruvate transaminase: agxt2 (100491739).
(S)-3-Methyl-2-oxopentanoic acid => (S)-2-Methylbutanoyl-CoA. (S)-3-Methyl-2-oxopentanoic acid + CoA + NAD+ <=> (S)-2-Methylbutanoyl-CoA + CO2 + NADH + H+ (R03171, EC 1.2.1.25). Catalysed by 2-oxoisovalerate dehydrogenase E1 component subunit alpha: bckdha; 2-oxoisovalerate dehydrogenase E1 component subunit beta: bckdhb; dihydrolipoyl dehydrogenase: dld; 2-oxoisovalerate dehydrogenase E2 component (dihydrolipoyl transacylase): dbt.
Oxaloacetate <=> L-Aspartate. L-Aspartate + 2-Oxoglutarate <=> Oxaloacetate + L-Glutamate (R00355, EC 2.6.1.1). Catalysed by aspartate aminotransferase, cytoplasmic: got1; aspartate aminotransferase, mitochondrial: got2.
4-Methyl-2-oxopentanoate <=> L-Leucine. L-Leucine + 2-Oxoglutarate <=> 4-Methyl-2-oxopentanoate + L-Glutamate (R01090, EC 2.6.1.42). Catalysed by branched-chain amino acid aminotransferase: bcat1, bcat2.
4-Methyl-2-oxopentanoate => 3-Methylbutanoyl-CoA. 4-Methyl-2-oxopentanoate + CoA + NAD+ <=> 3-Methylbutanoyl-CoA + CO2 + NADH + H+ (R01651, EC 1.2.1.25). Catalysed by 2-oxoisovalerate dehydrogenase E1 component subunit alpha: bckdha; 2-oxoisovalerate dehydrogenase E1 component subunit beta: bckdhb; dihydrolipoyl dehydrogenase: dld; 2-oxoisovalerate dehydrogenase E2 component (dihydrolipoyl transacylase): dbt.
L-Alanine <=> Pyruvate. L-Alanine + Glyoxylate <=> Pyruvate + Glycine (R00369, EC 2.6.1.44). Catalysed by alanine-glyoxylate transaminase / (R)-3-amino-2-methylpropionate-pyruvate transaminase: agxt2; alanine-glyoxylate transaminase / serine-glyoxylate transaminase / serine-pyruvate transaminase: agxt (448338).
Links 2-Oxo-5-methylthiopentanoic acid and Homomethionine. 2-Oxo-5-methylthiopentanoic acid + L-Amino acid <=> Homomethionine + 2-Oxo acid (R08622, EC 2.6.1.-). Catalysed by branched-chain amino acid aminotransferase: bcat1, bcat2.
Links 2-Oxo-6-methylthiohexanoic acid and Dihomomethionine. 2-Oxo-6-methylthiohexanoic acid + L-Amino acid <=> Dihomomethionine + 2-Oxo acid (R08626, EC 2.6.1.-). Catalysed by branched-chain amino acid aminotransferase: bcat1, bcat2.

## Modules complete in this genome
Lysine degradation, lysine => saccharopine => acetoacetyl-CoA (M00032)
Citrate cycle, first carbon oxidation, oxaloacetate => 2-oxoglutarate (M00010)
Citrate cycle, second carbon oxidation, 2-oxoglutarate => oxaloacetate (M00011)
Pyruvate oxidation, pyruvate => acetyl-CoA (M00307)
